Chloroalkane and chloroalkene degradation - Bordetella holmesii 44057
KEGG pathway bhm00625
Organism: Bordetella holmesii 44057 (Prokaryotes > Bacteria > Betaproteobacteria > Bordetella)
Genes are placed on KEGG's reference pathway by orthology. The organism may not use every step.
Only part of this genome's gene assignments is listed here.
Class: Metabolism > Xenobiotics biodegradation and metabolism

## Reactions
- Chloroacetaldehyde => Chloroacetic acid. Chloroacetaldehyde + NAD+ + H2O <=> Chloroacetic acid + NADH + H+ (R05286, EC 1.2.1.3). Catalysed by aldehyde dehydrogenase (NAD+): D558_1335, D558_3789.
- trans-3-Chloro-2-propene-1-ol => trans-3-Chloroallyl aldehyde. trans-3-Chloro-2-propene-1-ol + NAD+ <=> trans-3-Chloroallyl aldehyde + NADH + H+ (R05233, EC 1.1.1.1). Catalysed by S-(hydroxymethyl)glutathione dehydrogenase / alcohol dehydrogenase: D558_1583.
- trans-3-Chloroallyl aldehyde => trans-3-Chloroacrylic acid. trans-3-Chloroallyl aldehyde + H2O <=> trans-3-Chloroacrylic acid + 2 H+ (R05237, EC 1.2.1.3). Catalysed by aldehyde dehydrogenase (NAD+): D558_1335, D558_3789.
- cis-3-Chloro-2-propene-1-ol => cis-3-Chloroallyl aldehyde. cis-3-Chloro-2-propene-1-ol + NAD+ <=> cis-3-Chloroallyl aldehyde + NADH + H+ (R05234, EC 1.1.1.1). Catalysed by S-(hydroxymethyl)glutathione dehydrogenase / alcohol dehydrogenase: D558_1583.
- cis-3-Chloroallyl aldehyde => cis-3-Chloroacrylic acid. cis-3-Chloroallyl aldehyde + H2O <=> cis-3-Chloroacrylic acid + 2 H+ (R05238, EC 1.2.1.3). Catalysed by aldehyde dehydrogenase (NAD+): D558_1335, D558_3789.
